One subsystem of Path2Models BMID000000141830, a genome-scale metabolic model of Rickettsia japonica (strain ATCC VR-1363 / YH): 4 reactions and 2 genes.
The model assigns no subsystems; reactions are grouped by the KEGG pathway of their KEGG reaction, so a group may be only a fragment of its pathway. Arrows are two-way because the pipeline did not curate directions.

1. dTDP-6-deoxy-L-talose:NADP+ 4-oxidoreductase, EC 1.1.1.133, 1.1.1.134
   H(+) + dTDP-4-dehydro-6-deoxy-L-mannose(2-) + NADPH <=> NADP(+) + dTDP-6-deoxy-beta-L-mannose  (intracellular)
   Genes: RJP_RS02455 [RJP_0356] or MetaCyc_GJUC_356_MONOMER
   KEGG R02776, R02777

2. dTDP-4-dehydro-6-deoxy-D-glucose 3,5-epimerase, EC 5.1.3.13
   dTDP-4-dehydro-6-deoxy-L-mannose(2-) <=> dTDP-4-dehydro-6-deoxy-alpha-D-glucose  (intracellular)
   KEGG R06514

3. dTDPglucose 4,6-hydro-lyase, EC 4.2.1.46
   H2O + dTDP-4-dehydro-6-deoxy-alpha-D-glucose <=> dTDP-alpha-D-glucose  (intracellular)
   KEGG R06513

4. dTTP:alpha-D-glucose-1-phosphate thymidylyltransferase, EC 2.7.7.24, 2.7.7.33
   H(+) + diphosphate(3-) + dTDP-alpha-D-glucose <=> H(+) + dTTP(3-) + alpha-D-glucose 1-phosphate(2-)  (intracellular)
   KEGG R02328

Genes: RJP_RS02455, MetaCyc_GJUC_356_MONOMER

Subsystem: Polyketide sugar unit biosynthesis